Xenobiotics metabolism in Cutibacterium acnes HL072PA2
Subsystem of AGORA2 Cutibacterium acnes HL072PA2, a genome-scale metabolic model of Cutibacterium acnes HL072PA2, version 2.01. It holds 36 reactions and 26 genes.

reaction | equation | compartment | EC | gene rule | PMID
APOR: alcophosphamide:NAD+ oxidoreductase | Aldophosphamide + H+ + NADH <=> Alcophosphamide + NAD+ | cytosol | - | WP_002516672.1 or HMPREF9573_RS07095 or HMPREF9573_RS11115 or WP_002515577.1 or HMPREF9573_RS02115 or HMPREF9573_RS08650 | -
CBZALDDH: 2-carboxybenzaldehyde dehydrogenase | H2O + NAD+ + o-Formylbenzoic acid <=> 2 H+ + NADH + Phthalate | cytosol | - | HMPREF9573_RS10060 or WP_011183651.1 | -
HOHDNTH: 2-Hydroxy-6-oxo-6-(2-carboxyphenyl)-hexa-2,4-dienoate hydrolase | 2-Hydroxy-6-oxo-6-(2-carboxyphenyl)-hexa-2,4-dienoate + H2O <=> H+ + 2-Oxopent-4-enoate + Phthalate | cytosol | - | HMPREF9573_RS10510 | -
HOAPHDBH: 2-Hydroxy-6-oxo-(2-aminophenyl)-hexa-2,4-dienoate benzoylhydrolase | 2-Hydroxy-6-oxo-(2-aminophenyl)-hexa-2,4-dienoate + H2O <=> anthranilate + H+ + 2-Oxopent-4-enoate | cytosol | - | HMPREF9573_RS10510 | -
HOODAH: 2-Hydroxy-6-oxo-octa-2,4-dienoate acylhydrolase | 2-Hydroxy-6-oxo-octa-2,4-dienoate + H2O <=> H+ + 2-Oxopent-4-enoate + Propionate | cytosol | - | HMPREF9573_RS10510 | -
CDHNDOR: cis-1,2-dihydronaphthalene-1,2-diol:NAD+ 1,2-oxidoreductase | cis-1,2-Dihydroxy-1,2-dihydro-8-methylnaphthalene + NAD+ <=> 1,2-Dihydroxy-8-methylnaphthalene + H+ + NADH | cytosol | - | WP_002516954.1 | -
CHLAT: Acetyl-CoA:chloramphenicol O3-acetyltransferase | Acetyl-CoA + Chloramphenicol <=> Chloramphenicol 3-acetate + CoA | cytosol | - | HMPREF9573_RS02835 | -
CISDHNDOR: cis-1,2-dihydronaphthalene-1,2-diol:NAD+ 1,2-oxidoreductase | cis-1,2-Dihydroxy-1,2-dihydro-7-hydroxymethylnaphthalene + NAD+ <=> 1,2-Dihydroxy-7-hydroxymethylnaphthalene + H+ + NADH | cytosol | - | WP_002516954.1 | -
CISDHNOR: cis-1,2-dihydronaphthalene-1,2-diol:NAD+ 1,2-oxidoreductase | cis-1,2-Dihydronaphthalene-1,2-diol + NAD+ <=> Naphthalene-1,2-Diol + H+ + NADH | cytosol | - | WP_002516954.1 | -
CLPOR: cis-3-Chloro-2-propene-1-ol:NAD+ oxidoreductase | cis-3-Chloro-2-propene-1-ol + NAD+ <=> cis-3-Chloroallyl aldehyde + H+ + NADH | cytosol | - | HMPREF9573_RS02115 or HMPREF9573_RS08650 or WP_002515577.1 or HMPREF9573_RS11115 or HMPREF9573_RS07095 or WP_002516672.1 | -
CMZNH: Cyromazine hydrolase | Cyclopropylmelamine + H2O + H+ <=> N-Cyclopropylammeline + Ammonium | cytosol | - | HMPREF9573_RS05785 | -
CPAMLNH: N-Cyclopropylammeline Hydrolase | N-Cyclopropylammeline + H2O + H+ <=> N-Cyclopropylammelide + Ammonium | cytosol | - | HMPREF9573_RS05785 | -
CPALDH: N-Cyclopropylammelide Hydrolase | N-Cyclopropylammelide + H2O + H+ <=> Cyanuric acid + Cyclopropylamine | cytosol | - | HMPREF9573_RS05785 | -
DCMTHCL: Dichloromethane chloride-lyase (chloride-hydrolysing) | Dichloromethane + H2O <=> 2 Hydrochloric Acid + formaldehyde | cytosol | - | HMPREF9573_RS09470 | -
FALDOR: formaldehyde:NAD+ oxidoreductase (mycothiol-formylating) | formaldehyde + Mycothiol + NAD+ <=> H+ + NADH + S-Formylmycothiol | cytosol | - | WP_011183651.1 or HMPREF9573_RS10060 | -
DOFCAH: 5-deoxy-5-fluorocytidine aminohydrolase | 5-Deoxy-5-fluorocytidine + H2O + H+ <=> 5-Deoxy-5-fluorouridine + Ammonium | cytosol | - | HMPREF9573_RS06005 | -
DOPHOR: 2,6-dioxo-6-phenylhexanoate:NADP+ delta2-oxidoreductase | 2,6-Dioxo-6-phenylhexanoate + NADP+ <=> 2,6-Dioxo-6-phenylhexa-3-enoate + H+ + NADPH | cytosol | - | HMPREF9573_RS02775 | -
FUMNPRT: 5-fluorouridine monophosphate:diphosphate phospho-alpha-D-ribosyl-transferase | 5-Fluorouracil + H+ + 5-Phospho-alpha-D-ribose 1-diphosphate <=> 5-Fluorouridine monophosphate + Diphosphate | cytosol | - | WP_002519427.1 or WP_002515373.1 or HMPREF9573_RS05895 | -
GEMPPT: ATP:guanidinoethyyl-methyl-phosphate phosphotransferase | ATP + Guanidinoethyl methyl phosphate <=> ADP + H+ + N-Phosphoguanidinoethyl methyl phosphate | cytosol | - | HMPREF9573_RS10170 | -
HMR_7038: Trichloroethanol:NAD+ Oxidoreductase | Chloral Hydrate + H+ + NADH => Trichloroethanol + H2O + NAD+ | cytosol | 1.1.1.1 | WP_002515577.1 or HMPREF9573_RS11115 or HMPREF9573_RS08650 or HMPREF9573_RS02115 or HMPREF9573_RS07095 or WP_002516672.1 | -
HMSALDOR: 4-Hydroxymethylsalicylaldehyde: NAD+ Oxidoreductase | 2-Hydroxy-4-hydroxymethyl-benzaldehyde + H2O + NAD+ <=> 4-Hydroxymethylsalicylate + 2 H+ + NADH | cytosol | - | WP_011183651.1 or HMPREF9573_RS10060 | -
HNALDOR: 1-Hydroxy-2-naphthaldehyde: NAD+ Oxidoreductase | 1-Hydroxy-2-naphthaldehyde + H2O + NAD+ <=> 1-Hydroxy-2-naphthoate + 2 H+ + NADH | cytosol | - | WP_011183651.1 or HMPREF9573_RS10060 | -
HPTHOOR: 4-hydroxy-5-phenyltetrahydro-1,3-oxazin-2-one:NAD+ oxidoreductase | 4-Hydroxy-5-phenyltetrahydro-1,3-oxazin-2-one + NAD+ <=> 5-Phenyl-1,3-oxazinane-2,4-dione + H+ + NADH | cytosol | - | WP_002516672.1 or WP_002515577.1 or HMPREF9573_RS11115 or HMPREF9573_RS08650 or HMPREF9573_RS02115 or HMPREF9573_RS07095 | -
IPOCHCCOAH: 4-Isopropenyl-2-oxy-cyclohexanecarboxyl-CoA Hydrolase | 4-Isopropenyl-2-ketocyclohexane-1-carboxyl-CoA + H2O <=> 3-Isopropenylpimelyl-CoA + H+ | cytosol | - | HMPREF9573_RS10510 | -
MDOCPPT: ATP:5-methyldeoxycytidine-5-phosphate phosphotransferase | ATP + Deoxy-5-methylcytidylate <=> 5-Methyldeoxycytidine diphosphate + ADP | cytosol | - | WP_002519292.1 | -
MSALDOR: 3-Methylsalicylaldehyde: NAD+ Oxidoreductase | H2O + 2-Hydroxy-3-methylbenzaldehyde + NAD+ <=> 3-Methylsalicylate + 2 H+ + NADH | cytosol | - | WP_011183651.1 or HMPREF9573_RS10060 | -
NPTHALDOR: 1-Naphthaldehyde: NAD+ Oxidoreductase | 1-Naphthaldehyde + H2O + NAD+ <=> alpha-Naphthoic acid + 2 H+ + NADH | cytosol | - | HMPREF9573_RS10060 or WP_011183651.1 | -
NPTHLTOR: 2-Naphthaldehyde: NAD+ Oxidoreductase | 2-Naphthaldehyde + H2O + NAD+ <=> beta-Naphthoic acid + 2 H+ + NADH | cytosol | - | WP_011183651.1 or HMPREF9573_RS10060 | -
OCHCCOAH: 6-oxocyclohex-1-ene-1-carbonyl-CoA hydrolase (decyclizing) | 6-Ketoxycyclohex-1-ene-1-carboxyl-CoA + 2 H2O <=> 3-Hydroxypimelyl-CoA + H+ | cytosol | - | HMPREF9573_RS10510 | -
OHTCOTH: 6-Oxo-2-hydroxy-7-(4-chlorophenyl)-3,8,8-trichloroocta-2E,4E,7E-trienoate hydrolase | 6-Oxo-2-hydroxy-7-(4-chlorophenyl)-3,8,8-trichloroocta-2E,4E,7E- trienoate + H2O <=> 2-(4-Chlorophenyl)-3,3-dichloropropenoate + H+ + 2-Hydroxy-3-chloropenta-2,4-dienoate | cytosol | - | HMPREF9573_RS10510 | -
PENTAMH: Pentanamide amidohydrolase | H2O + Pentanamide <=> Valeric Acid + Ammonium | cytosol | - | WP_002517154.1 or WP_002517224.1 | -
PPDMCOR: 2-phenyl-1,3-propanediol monocarbamate:NAD+ oxidoreductase | 2-Phenyl-1,3-propanediol monocarbamate + NAD+ <=> 3-Carbamoyl-2-phenylpropionaldehyde + H+ + NADH | cytosol | - | HMPREF9573_RS07095 or HMPREF9573_RS02115 or HMPREF9573_RS08650 or WP_002515577.1 or HMPREF9573_RS11115 or WP_002516672.1 | -
SOI: Styrene-oxide isomerase | Styrene oxide <=> phenylacetaldehyde | cytosol | - | WP_002515075.1 | -
TCLPOR: trans-3-Chloro-2-propene-1-ol:NAD+ oxidoreductase | NAD+ + trans-3-Chloro-2-propene-1-ol <=> H+ + NADH + trans-3-Chloroallyl aldehyde | cytosol | - | WP_002516672.1 or HMPREF9573_RS11115 or WP_002515577.1 or HMPREF9573_RS08650 or HMPREF9573_RS02115 or HMPREF9573_RS07095 | -
TIMNPOR: 6-thioinosine 5-monophosphate:NAD+ oxidoreductase | 6-Thioinosine 5-monophosphate + H2O + NAD+ <=> 6-Thioxanthine 5-monophosphate + H+ + NADH | cytosol | - | WP_002516050.1 | -
VMCNPT: ATP:viomycin O-phosphotransferase | ATP + Viomycin <=> ADP + H+ + O-Phosphoviomycin | cytosol | - | WP_002516137.1 or WP_002515033.1 | -